One subsystem of AGORA2 Cutibacterium acnes HL056PA1, a genome-scale metabolic model of Cutibacterium acnes HL056PA1, version 2.01: 17 reactions and 27 genes.

reaction | equation | compartment | EC | gene rule | PMID
aspartate kinase, irreversible | L-aspartate + ATP -> 4-Phospho-L-aspartate + ADP | cytosol | - | 765119.3.1488.peg or 765119.3.1489.peg | -
aspartate-semialdehyde dehydrogenase | L-Aspartate 4-semialdehyde + NADP+ + phosphate <-> 4-Phospho-L-aspartate + H+ + NADPH | cytosol | 1.2.1.11 | 765119.3.557_2.peg | -
choline dehydrogenase | Choline + NAD+ -> betaine aldehyde + H+ + NADH | cytosol | 1.1.1.-, 1.1.1.1 | WP_002520445.1 or HMPREF9617_RS05490 or HMPREF9617_RS00145 or HMPREF9617_RS09785 or HMPREF9617_RS01635 or WP_002520084.1 | -
homoserine dehydrogenase (NADH) | L-homoserine + NAD+ <-> L-Aspartate 4-semialdehyde + H+ + NADH | cytosol | 1.1.1.3 | 765119.3.1430.peg | -
homoserine dehydrogenase (NADPH) | L-homoserine + NADP+ <-> L-Aspartate 4-semialdehyde + H+ + NADPH | cytosol | 1.1.1.3 | 765119.3.1430.peg | -
homoserine kinase | ATP + L-homoserine -> ADP + H+ + O-phosphonato-L-homoserine(2-) | cytosol | 2.7.1.39 | 765119.3.1428_6.peg | -
Threonine Synthase | H2O + O-phosphonato-L-homoserine(2-) -> phosphate + L-threonine | cytosol | 4.2.3.1 | 765119.3.1429.peg | -
L-threonine dehydrogenase | NAD+ + L-threonine -> L-2-amino-3-oxobutanoic acid + H+ + NADH | cytosol | 1.1.1.103 | 765119.3.479.peg | -
glycine C-acetyltransferase | Acetyl-CoA + Glycine <-> L-2-amino-3-oxobutanoic acid + CoA | cytosol | 2.3.1.29 | 765119.3.478_4.peg | -
O-carbamoyl-L-serine ammonia-lyase (decarboxylating; pyruvate-forming) | H2O + H+ + O-Carbamoyl-L-serine <-> CO2 + 2 Ammonium + Pyruvate | cytosol | - | WP_009640196.1 | -
3-Phospho-D-glycerateNAD+ 2-oxidoreductase | 3-Phospho-D-glycerate + NAD+ <-> 3-phosphonatooxypyruvate(3-) + H+ + NADH | cytosol | 1.1.1.95 | 765119.3.1445.peg or 765119.3.803.peg | -
Phosphoserine Transaminase | 3-phosphonatooxypyruvate(3-) + L-glutamate -> 2-Oxoglutarate + O-Phospho-L-serine | cytosol | 2.6.1.52 | 765119.3.387_2.peg | -
Phosphoserine Phosphatase (L-Serine) | H2O + O-Phospho-L-serine -> phosphate + L-serine | cytosol | 3.1.3.3 | 765119.3.2401_4.peg | -
Glycine Hydroxymethyltransferase, Reversible | L-serine + 5,6,7,8-Tetrahydrofolate <-> Glycine + H2O + 5,10-Methylenetetrahydrofolate | cytosol | 2.1.2.1 | 765119.3.508.peg | -
glycine-cleavage complex | Glycine + H+ + Lipoylprotein -> S-Aminomethyldihydrolipoylprotein + CO2 | cytosol | 1.4.4.2 | HMPREF9617_RS07035 | -
glycine cleavage complex | S-Aminomethyldihydrolipoylprotein + 5,6,7,8-Tetrahydrofolate -> Dihydrolipolprotein + 5,10-Methylenetetrahydrofolate + Ammonium | cytosol | 2.1.2.10 | (HMPREF9617_RS07025 and (HMPREF9617_RS07030 or HMPREF9617_RS05440)) or (WP_002515979.1 or HMPREF9617_RS02605) | -
glycine-cleavage complex | Dihydrolipolprotein + NAD+ -> H+ + Lipoylprotein + NADH | cytosol | 1.8.1.4 | HMPREF9617_RS02725 or (HMPREF9617_RS07035 and (HMPREF9617_RS05440 or HMPREF9617_RS07030)) or (unknown gene and (HMPREF9617_RS07030 or HMPREF9617_RS05440) and unknown gene) | -

Subsystem: Glycine, serine, alanine, and threonine metabolism